One subsystem of ftINIT_iMiceBrain (BaloniLab/iMiceBrain), a genome-scale metabolic model of Mus musculus: 36 reactions and 29 genes.

1. Adenosylmethionine decarboxylase, EC 4.1.1.50
   H+ + S-Adenosyl-L-Methionine → CO2 + S-Adenosylmethioninamine  (cytoplasm)
   Genes: Amd1 or Amd2

2. Arginine decarboxylase, mitochondrial, EC 4.1.1.19
   H+ + L-Arginine → CO2 + Agmatine  (mitochondrion)
   Genes: Azin2

3. Agmatinase (m), EC 3.5.3.11
   H2O + Agmatine → Putrescine + Urea  (mitochondrion)
   Genes: Agmat

4. D-arginine oxidase, perixosomal, EC 1.4.3.3
   Oxygen + H2O + D-Arginine → Hydrogen Peroxide + Ammonium + 5-Guanidino-2-Oxopentanoic Acid  (peroxisome)
   Genes: Dao

5. D-ornithine oxidase, perixosomal, EC 1.4.3.3
   Oxygen + H2O + D-Ornithine → Hydrogen Peroxide + Ammonium + 5-Amino-2-Oxopentanoic Acid  (peroxisome)
   Genes: Dao

6. L glutamate 5 semialdehyde dehydratase  reversible  mitochondrial
   L-Glutamate 5-Semialdehyde ⇌ H+ + H2O + 1-Pyrroline-5-Carboxylate  (mitochondrion)

7. Pyrroline-5-carboxylate reductase, mitochondria, EC 1.5.1.2
   2 H+ + NADPH + 1-Pyrroline-5-Carboxylate → NADP+ + L-Proline  (mitochondrion)
   Genes: Pycr1

8. Proline dehydrogenase (m), EC 1.5.-.-, 1.5.99.8
   FAD + L-Proline → H+ + FADH2 + 1-Pyrroline-5-Carboxylate  (mitochondrion)
   Genes: Prodh

9. Pyrroline-5-carboxylate reductase (m), EC 1.5.1.2, 1.5.99.8
   2 H+ + NADH + 1-Pyrroline-5-Carboxylate → NAD+ + L-Proline  (mitochondrion)
   Genes: Pycr1

10. L-Proline, 2-Oxoglutarate:Oxygen Oxidoreductase (4-Hydroxylating)
   Oxygen + 2-Oxoglutarate + L-Proline → CO2 + Succinate + Trans-4-Hydroxy-L-Proline  (mitochondrion)
   Genes: P4ha2 or P4ha1 or P4ha3

11. L hydroxyproline dehydrogenase  NAD   mitochondrial, EC 1.5.1.12, 1.5.1.2
   NAD+ + Trans-4-Hydroxy-L-Proline ⇌ 2 H+ + NADH + L-1-Pyrroline-3-Hydroxy-5-Carboxylate  (mitochondrion)
   Genes: Pycr2 or Pycr1

12. L 1 pyrroline 3 hydroxy 5 carboxylate dehydrogenase, EC 1.2.1.88, 1.5.1.12
   2 H2O + NAD+ + L-1-Pyrroline-3-Hydroxy-5-Carboxylate → H+ + NADH + Erythro-4-Hydroxy-L-Glutamate  (mitochondrion)
   Genes: Aldh4a1

13. L-erythro-4-Hydroxyglutamate:2-oxoglutarate aminotransferase 2, mitochondrial
   Erythro-4-Hydroxy-L-Glutamate + Oxaloacetate → L-Aspartate + 4-Hydroxy-2-Oxoglutarate  (mitochondrion)
   Genes: Got2

14. 2-dehydro-3-deoxy-phosphogluconate aldolase, mitochondrial, EC 4.1.3.16, 4.1.3.42
   4-Hydroxy-2-Oxoglutarate ⇌ Pyruvate + Glyoxylate  (mitochondrion)

15. L erythro 4 Hydroxyglutamate2 oxoglutarate aminotransferase  mitochondrial, EC 2.6.1.23
   2-Oxoglutarate + Erythro-4-Hydroxy-L-Glutamate → L-Glutamate + 4-Hydroxy-2-Oxoglutarate  (mitochondrion)
   Genes: Got2

16. L-1-Pyrroline-3-hydroxy-5-carboxylate:NADP+ oxidoreductase Arginine and proline metabolism EC:1.5.1.12, EC 1.2.1.88
   2 H2O + NADP+ + L-1-Pyrroline-3-Hydroxy-5-Carboxylate ⇌ H+ + NADPH + Erythro-4-Hydroxy-L-Glutamate  (mitochondrion)
   Genes: Aldh4a1

17. L 1 Pyrroline 3 hydroxy 5 carboxylate spontaneous conversion to L 4 Hydroxyglutamate semialdehyde  mitochondrial
   H+ + H2O + L-1-Pyrroline-3-Hydroxy-5-Carboxylate ⇌ L-4-Hydroxyglutamic Semialdehyde  (mitochondrion)

18. L 4 hydroxyglutamate semialdehyde dehydrogenase  mitochondrial, EC 1.2.1.88
   H2O + NAD+ + L-4-Hydroxyglutamic Semialdehyde → 2 H+ + NADH + Erythro-4-Hydroxy-L-Glutamate  (mitochondrion)
   Genes: Aldh4a1

19. L hydroxyproline dehydrogenase  NADP   mitochondrial, EC 1.5.1.12, 1.5.1.2
   NADP+ + Trans-4-Hydroxy-L-Proline → 2 H+ + NADPH + L-1-Pyrroline-3-Hydroxy-5-Carboxylate  (mitochondrion)
   Genes: Pycr2 or Pycr1

20. 5  methylthioadenosine phosphorylase, EC 2.4.2.28
   Orthophosphate + 5-Methylthioadenosine → Adenine + 5-Methylthio-5-Deoxy-D-Ribose 1-Phosphate  (cytoplasm)
   Genes: Mtap

21. 5-methylthioribose-1-phosphate isomerase, EC 5.3.1.23
   5-Methylthio-5-Deoxy-D-Ribose 1-Phosphate ⇌ 5-Methylthio-5-Deoxy-D-Ribulose 1-Phosphate  (cytoplasm)

22. 5-Methylthio-5-deoxy-D-ribulose 1-phosphate dehydratase, EC 4.2.1.109
   5-Methylthio-5-Deoxy-D-Ribulose 1-Phosphate → H2O + 2,3-Diketo-5-Methylthio-1-Phosphopentane  (cytoplasm)

23. 2,3-diketo-5-methylthio-1-phosphopentane degradation reaction
   H2O + Oxygen + 2,3-Diketo-5-Methylthio-1-Phosphopentane → 2 H+ + Orthophosphate + Formate + 2-Keto-4-Methylthiobutyrate  (cytoplasm)

24. L-Arginine,NADPH:oxygen oxidoreductase (N-(omega)-hydroxyarginine-forming), EC 1.14.13.39
   Oxygen + H+ + NADPH + L-Arginine → H2O + NADP+ + N-(Omega)-Hydroxyarginine  (cytoplasm)
   Genes: Nos3 or Nos1 or Nos2

25. Nitric Oxide Synthase (No Forming)
   Oxygen + NADPH + N-(Omega)-Hydroxyarginine → H2O + H+ + NADP+ + L-Citrulline + Nitric Oxide  (cytoplasm)
   Genes: Nos3 or Nos1 or Nos2

26. Nitric Oxide Synthase (NO forming), EC 1.14.13.39
   2 Oxygen + NADPH + 2 N-(Omega)-Hydroxyarginine → 2 H2O + H+ + NADP+ + 2 L-Citrulline + 2 Nitric Oxide  (cytoplasm)
   Genes: Nos2 or Nos1 or Nos3

27. Putrescine acetyltransferase, EC 2.3.1.57
   Acetyl Coenzyme A + Putrescine → H+ + CoA + N-Acetylputrescine  (cytoplasm)
   Genes: Sat1 or Sat2

28. N acetylputrescine oxygen oxireductase  deaminating, EC 1.4.3.4
   H2O + Oxygen + N-Acetylputrescine → Hydrogen Peroxide + Ammonium + 4-Acetamidobutanal  (cytoplasm)
   Genes: Maoa or Maob

29. N4 AcetylaminobutanalNAD oxidoreductase, EC 1.2.1.3
   H2O + NAD+ + 4-Acetamidobutanal → 2 H+ + NADH + 4-Acetamidobutanoate  (cytoplasm)
   Genes: Aldh1a2 or Aldh7a1 or Aldh1a1 or Aldh3a2 or Aldh9a1

30. Putrescine:oxygen oxidoreductase (deaminating), EC 1.4.3.10, 1.4.3.22, 1.4.3.6
   H2O + Oxygen + Putrescine → Hydrogen Peroxide + Ammonium + 4-Aminobutanal  (cytoplasm)
   Genes: Aoc1

31. L-Arginine, NADPH:Oxygen Oxidoreductase (Nitric-Oxide-Forming)
   2 Oxygen + 2 NADPH + L-Arginine → 2 H2O + 2 NADP+ + L-Citrulline + Nitric Oxide  (cytoplasm)
   Genes: Nos2 or Nos1 or Nos3

32. Trans-4-Hydroxy-L-proline:NAD+ 5-oxidoreductase Arginine and proline metabolism EC:1.5.1.2, EC 1.5.1.12
   NAD+ + Trans-4-Hydroxy-L-Proline ⇌ 2 H+ + NADH + L-1-Pyrroline-3-Hydroxy-5-Carboxylate  (cytoplasm)
   Genes: Pycr2 or Pycr1

33. L hydroxyproline reductase  NADP, EC 1.5.1.12, 1.5.1.2
   2 H+ + NADPH + L-1-Pyrroline-3-Hydroxy-5-Carboxylate ⇌ NADP+ + Trans-4-Hydroxy-L-Proline  (cytoplasm)
   Genes: Pycr2 or Pycr1

34. Pyrroline-5-carboxylate reductase, EC 1.5.1.2
   2 H+ + NADPH + 1-Pyrroline-5-Carboxylate → NADP+ + L-Proline  (cytoplasm)
   Genes: Pycr2 or Pycr3 or Pycr1

35. Proline dehydrogenase, EC 1.5.-.-, 1.5.99.8
   FAD + L-Proline → H+ + FADH2 + 1-Pyrroline-5-Carboxylate  (cytoplasm)
   Genes: Prodh2

36. Prolyl 4-hydroxylase, EC 1.14.11.2
   Oxygen + 2-Oxoglutarate + L-Proline → CO2 + Succinate + Trans-4-Hydroxy-L-Proline  (cytoplasm)
   Genes: P4ha2 or P4ha1 or P4ha3

Genes: Aldh4a1, Amd1, Amd2, Agmat, Maoa, Maob, Azin2, Dao, Got2, Mtap, Aldh1a2, Aldh7a1, Aldh1a1, Aldh3a2, Aldh9a1, Nos3, Nos1, Nos2, Pycr1, Prodh, Sat1, Sat2, Aoc1, Pycr2, Pycr3, Prodh2, P4ha2, P4ha1, P4ha3

Subsystem: Arginine and proline metabolism